Peptidoglycan biosynthesis - Marinobacter sp. CA1
KEGG pathway maca00550
Organism: Marinobacter sp. CA1 (Prokaryotes > Bacteria > other Gammaproteobacteria > Marinobacter)
Genes are placed on KEGG's reference pathway by orthology. The organism may not use every step.
Only part of this genome's gene assignments is listed here.
Class: Metabolism > Glycan biosynthesis and metabolism

Peptidoglycan is a macromolecule made of long aminosugar strands cross-linked by short peptides. It forms the cell wall in bacteria surrounding the cytoplasmic membrane. The glycan strands are typically comprised of repeating N-acetylglucosamine (GlcNAc) and N-acetylmuramic acid (MurNAc) disaccharides. Each MurNAc is linked to a peptide of three to five amino acid residues. Disaccharide subunits are first assembled on the cytoplasmic side of the bacterial membrane on a polyisoprenoid anchor (lipid I and II). Polymerization of disaccharide subunits by transglycosylases and cross-linking of glycan strands by transpeptidases occur on the other side of the membrane. Bacterial cell wall biosynthesis inhibitors form a major class of antibiotics.

Reactions:
* UDP-N-acetyl-alpha-D-glucosamine => UDP-N-acetyl-3-(1-carboxyvinyl)-D-glucosamine. Phosphoenolpyruvate + UDP-N-acetyl-alpha-D-glucosamine <=> UDP-N-acetyl-3-(1-carboxyvinyl)-D-glucosamine + Orthophosphate (R00660, EC 2.5.1.7). Catalysed by UDP-N-acetylglucosamine 1-carboxyvinyltransferase: murA (J2887_14275).
* UDP-N-acetyl-3-(1-carboxyvinyl)-D-glucosamine => UDP-N-acetylmuramate. UDP-N-acetylmuramate + NAD+ <=> UDP-N-acetyl-3-(1-carboxyvinyl)-D-glucosamine + NADH + H+ (R03191, EC 1.3.1.98). Catalysed by UDP-N-acetylmuramate dehydrogenase: murB (J2887_09145).
* UDP-N-acetylmuramate => UDP-N-acetylmuramoyl-L-alanine. ATP + UDP-N-acetylmuramate + L-Alanine <=> ADP + Orthophosphate + UDP-N-acetylmuramoyl-L-alanine (R03193, EC 6.3.2.8). Catalysed by UDP-N-acetylmuramate--alanine ligase: murC (J2887_16765).
* UDP-N-acetylmuramoyl-L-alanyl-gamma-D-glutamyl-L-lysine + D-Alanyl-D-alanine => UDPMurNAc(oyl-L-Ala-D-gamma-Glu-L-Lys-D-Ala-D-Ala). ATP + UDP-N-acetylmuramoyl-L-alanyl-gamma-D-glutamyl-L-lysine + D-Alanyl-D-alanine <=> ADP + Orthophosphate + UDPMurNAc(oyl-L-Ala-D-gamma-Glu-L-Lys-D-Ala-D-Ala) (R04573, EC 6.3.2.10). Catalysed by UDP-N-acetylmuramoyl-tripeptide--D-alanyl-D-alanine ligase: J2887_16790.
* MurAc(oyl-L-Ala-D-gamma-Glu-L-Lys-D-Ala-D-Ala)-diphospho-undecaprenol => Undecaprenyl-diphospho-N-acetylmuramoyl-(N-acetylglucosamine)-L-alanyl-gamma-D-glutamyl-L-lysyl-D-alanyl-D-alanine. MurAc(oyl-L-Ala-D-gamma-Glu-L-Lys-D-Ala-D-Ala)-diphospho-undecaprenol + UDP-N-acetyl-alpha-D-glucosamine <=> Undecaprenyl-diphospho-N-acetylmuramoyl-(N-acetylglucosamine)-L-alanyl-gamma-D-glutamyl-L-lysyl-D-alanyl-D-alanine + UDP (R05662, EC 2.4.1.227). Catalysed by UDP-N-acetylglucosamine--N-acetylmuramyl-(pentapeptide) pyrophosphoryl-undecaprenol N-acetylglucosamine transferase: murG (J2887_16770).
* UDP-N-acetylmuramoyl-L-alanyl-D-glutamate => UDP-N-acetylmuramoyl-L-alanyl-gamma-D-glutamyl-meso-2,6-diaminopimelate. ATP + UDP-N-acetylmuramoyl-L-alanyl-D-glutamate + meso-2,6-Diaminoheptanedioate <=> ADP + Orthophosphate + UDP-N-acetylmuramoyl-L-alanyl-gamma-D-glutamyl-meso-2,6-diaminopimelate (R02788, EC 6.3.2.13). Catalysed by UDP-N-acetylmuramoyl-L-alanyl-D-glutamate--2,6-diaminopimelate ligase: J2887_16795.
* UDP-N-acetylmuramoyl-L-alanyl-gamma-D-glutamyl-meso-2,6-diaminopimelate + D-Alanyl-D-alanine => UDP-N-acetylmuramoyl-L-alanyl-D-glutamyl-6-carboxy-L-lysyl-D-alanyl-D-alanine. ATP + UDP-N-acetylmuramoyl-L-alanyl-gamma-D-glutamyl-meso-2,6-diaminopimelate + D-Alanyl-D-alanine <=> ADP + Orthophosphate + UDP-N-acetylmuramoyl-L-alanyl-D-glutamyl-6-carboxy-L-lysyl-D-alanyl-D-alanine (R04617, EC 6.3.2.10). Catalysed by UDP-N-acetylmuramoyl-tripeptide--D-alanyl-D-alanine ligase: J2887_16790.
* Undecaprenyl-diphospho-N-acetylmuramoyl-L-alanyl-D-glutamyl-meso-2,6-diaminopimeloyl-D-alanyl-D-alanine => Undecaprenyl-diphospho-N-acetylmuramoyl-(N-acetylglucosamine)-L-alanyl-D-glutamyl-meso-2,6-diaminopimeloyl-D-alanyl-D-alanine. Undecaprenyl-diphospho-N-acetylmuramoyl-L-alanyl-D-glutamyl-meso-2,6-diaminopimeloyl-D-alanyl-D-alanine + UDP-N-acetyl-alpha-D-glucosamine <=> Undecaprenyl-diphospho-N-acetylmuramoyl-(N-acetylglucosamine)-L-alanyl-D-glutamyl-meso-2,6-diaminopimeloyl-D-alanyl-D-alanine + UDP (R05032, EC 2.4.1.227). Catalysed by UDP-N-acetylglucosamine--N-acetylmuramyl-(pentapeptide) pyrophosphoryl-undecaprenol N-acetylglucosamine transferase: murG.
* UDP-N-acetyl-3-(1-carboxyvinyl)-D-glucosamine => UDP-N-acetylmuramate. UDP-N-acetylmuramate + NADP+ <=> UDP-N-acetyl-3-(1-carboxyvinyl)-D-glucosamine + NADPH + H+ (R03192, EC 1.3.1.98). Catalysed by UDP-N-acetylmuramate dehydrogenase: murB.
* trans,trans-Farnesyl diphosphate => di-trans,poly-cis-Undecaprenyl diphosphate. trans,trans-Farnesyl diphosphate + 8 Isopentenyl diphosphate <=> di-trans,poly-cis-Undecaprenyl diphosphate + 8 Diphosphate (R06447, EC 2.5.1.31). Catalysed by undecaprenyl diphosphate synthase: uppS (J2887_07735).

Other genes on the map:
* ftsW (J2887_16775): peptidoglycan glycosyltransferase [K03588; EC 2.4.99.28]
* mtgA (J2887_05300): peptidoglycan glycosyltransferase [K03814; EC 2.4.99.28]
* mrcB (J2887_18260): penicillin-binding protein 1B [K05365; EC 2.4.99.28, 3.4.16.4]
* mrdA (J2887_16575): penicillin-binding protein 2 [K05515; EC 3.4.16.4]
* rodA (J2887_16570): peptidoglycan glycosyltransferase [K05837; EC 2.4.99.28]
